One subsystem of hl2_transposed_filled_constrained (YahyaFarooqi/AntiGEM), a genome-scale metabolic model of Bacillus subtilis subsp. subtilis str. 168: 16 reactions and 15 genes.
The model file names no subsystems; reactions are grouped by the subsystem or pathway that their identifiers have in BiGG, VMH, KEGG or MetaCyc, so a group may be only a fragment of its pathway.

1. Aspartate carbamoyltransferase, EC 2.1.3.2
   L-Aspartate + Carbamoyl phosphate => N-Carbamoyl-L-aspartate + H+ + Phosphate  (cytosol)
   Genes: pyrB [BSU15490]

2. Dihydroorotase, EC 3.5.2.3
   (S)-Dihydroorotate + H2O <=> N-Carbamoyl-L-aspartate + H+  (cytosol)
   Genes: pyrC [BSU15500]

3. Dihydoorotic acid dehydrogenase  irreversible, EC 1.3.99.11
   (S)-Dihydroorotate + O2 <=> Hydrogen peroxide + Orotate  (cytosol)
   Genes: pyrK [BSU15530] and pyrD [BSU15540]

4. Orotate phosphoribosyltransferase, EC 2.4.2.10
   Orotidine 5'-phosphate + Diphosphate <=> Orotate + 5-Phospho-alpha-D-ribose 1-diphosphate  (cytosol)
   Genes: pyrE [BSU15560]

5. Glutamine phosphoribosyldiphosphate amidotransferase, EC 2.4.2.14
   L-Glutamine + H2O + 5-Phospho-alpha-D-ribose 1-diphosphate => L-Glutamate + Diphosphate + 5-Phospho-beta-D-ribosylamine  (cytosol)
   Genes: purF [BSU06490]

6. Phosphoribosylglycinamide synthase, EC 6.3.4.13
   ATP + Glycine + 5-Phospho-beta-D-ribosylamine => ADP + N1-(5-Phospho-D-ribosyl)glycinamide + H+ + Phosphate  (cytosol)
   Genes: purD [BSU06530]

7. Phosphoribosylglycinamide formyltransferase, EC 2.1.2.2
   10-Formyltetrahydrofolate + N1-(5-Phospho-D-ribosyl)glycinamide => N2-Formyl-N1-(5-phospho-D-ribosyl)glycinamide + H+ + 5,6,7,8-Tetrahydrofolate  (cytosol)
   Genes: purN [BSU06510]

8. Phosphoribosylaminoimidazolecarboxamide formyltransferase, EC 2.1.2.3
   10-Formyltetrahydrofolate + 5-Amino-1-(5-Phospho-D-ribosyl)imidazole-4-carboxamide <=> 5-Formamido-1-(5-phospho-D-ribosyl)imidazole-4-carboxamide + 5,6,7,8-Tetrahydrofolate  (cytosol)
   Genes: purH [BSU06520]

9. IMP cyclohydrolase, EC 2.1.2.3, 3.5.4.10
   5-Formamido-1-(5-phospho-D-ribosyl)imidazole-4-carboxamide => H2O + IMP  (cytosol)
   Genes: purH [BSU06520]

10. Adenylosuccinate synthase, EC 6.3.4.4
   L-Aspartate + GTP + IMP => N6-(1,2-Dicarboxyethyl)-AMP + GDP + 2 H+ + Phosphate  (cytosol)
   Genes: purA [BSU40420]

11. Adenylsuccinate lyase, EC 4.3.2.2
   N6-(1,2-Dicarboxyethyl)-AMP <=> AMP + Fumarate  (cytosol)
   Genes: purB [BSU06440]

12. Adenylosuccinate lyase, EC 4.3.2.2
   (S)-2-[5-Amino-1-(5-phospho-D-ribosyl)imidazole-4-carboxamido]succinate <=> 5-Amino-1-(5-Phospho-D-ribosyl)imidazole-4-carboxamide + Fumarate  (cytosol)
   Genes: purB [BSU06440]

13. IMP dehydrogenase, EC 1.1.1.205
   H2O + IMP + Nicotinamide adenine dinucleotide => H+ + Nicotinamide adenine dinucleotide - reduced + Xanthosine 5'-phosphate  (cytosol)
   Genes: guaB [BSU00090]

14. GMP synthase, EC 6.3.5.2
   ATP + L-Glutamine + H2O + Xanthosine 5'-phosphate => AMP + L-Glutamate + GMP + 2 H+ + Diphosphate  (cytosol)
   Genes: guaA [BSU06360]

15. Phosphoribosylaminoimidazolesuccinocarboxamide synthase, EC 6.3.2.6
   5-amino-1-(5-phospho-D-ribosyl)imidazole-4-carboxylate + L-Aspartate + ATP <=> (S)-2-[5-Amino-1-(5-phospho-D-ribosyl)imidazole-4-carboxamido]succinate + ADP + H+ + Phosphate  (cytosol)
   Genes: purC [BSU06450]

16. Orotidine-5'-phosphate decarboxylase, EC 4.1.1.23
   H+ + Orotidine 5'-phosphate => CO2 + UMP  (cytosol)
   Genes: pyrF [BSU15550]

Subsystem: Purine and Pyrimidine Biosynthesis